Nitrogen metabolism in an organism or community that the file does not name
Subsystem of E. coli iJR904 (bioasp/meneco-pp), a genome-scale metabolic model of an organism or community that the file does not name. It holds 10 reactions.
The model file names no subsystems; reactions are grouped by the subsystem or pathway that their identifiers have in BiGG, VMH, KEGG or MetaCyc, so a group may be only a fragment of its pathway.

1. Allantoinase (ALLTN), EC 3.5.2.5
   Allantoin + H2O → H+ + Allantoate  (cytosol)

2. NADH:flavorubredoxin oxidoreductase (NHFRBO), EC 1.7.1.14
   H+ + NADH + 2 Nitric oxide → H2O + NAD+ + Nitrous oxide  (cytosol)

3. Nitrate reductase (Ubiquinol-8) (NO3R1bpp)
   Nitrate [periplasm] + Ubiquinol-8 [cytosol] → Nitrite [periplasm] + Ubiquinone-8 [cytosol] + H2O [periplasm]

4. Nitrite Reductase (Ubiquinole-8, periplasm) (NTRIR3pp)
   2 H+ [periplasm] + Nitrite [periplasm] + 3 Ubiquinol-8 [cytosol] → Ammonium [periplasm] + 3 Ubiquinone-8 [cytosol] + 2 H2O [periplasm]

5. Nitrite Reductase (Menaquinole-8, periplasm) (NTRIR4pp)
   2 H+ [periplasm] + 3 Menaquinol 8 [cytosol] + Nitrite [periplasm] → 3 Menaquinone 8 [cytosol] + Ammonium [periplasm] + 2 H2O [periplasm]

6. Nitrate reductase (Menaquinol-8) (periplasm) (NO3R2bpp), EC 1.7.99.4
   Menaquinol 8 [cytosol] + Nitrate [periplasm] → Menaquinone 8 [cytosol] + Nitrite [periplasm] + H2O [periplasm]

7. Nitric oxide dioxygenase (NODOx), EC 1.14.12.17
   NADH + 2 Nitric oxide + 2 O2 → H+ + 2 Nitrate + NAD+  (cytosol)

8. Nitric oxide dioxygenase (NODOy), EC 1.14.12.17
   NADPH + 2 Nitric oxide + 2 O2 → NADP+ + H+ + 2 Nitrate  (cytosol)

9. Phenethylamine oxidase (PEAMNOpp), EC 1.4.3.21, 1.4.3.22, 1.4.3.4
   H2O + O2 + Phenethylamine → Phenylacetaldehyde + Hydrogen peroxide + Ammonium  (periplasm)

10. Tyramine:oxygen oxidoreductase(deaminating)(flavin-containing) (periplasm) (TYROXDApp), EC 1.4.3.21, 1.4.3.22, 1.4.3.4
   H2O + O2 + Tyramine → 4-Hydroxyphenylacetaldehyde + Hydrogen peroxide + Ammonium  (periplasm)